AGORA2 Eubacterium yurii ATCC 43714: Vitamin B2 metabolism
Organism: Eubacterium yurii ATCC 43714
11 reactions and 11 genes.

- D-ribulose 5-phosphate(2-) => 3,4-dihydroxy-2-butanone 4-phosphate + Formate + H+ in the cytosol. 3,4-Dihydroxy-2-butanone-4-phosphate synthase (EC 4.1.99.12), encoded by B5X63_RS06405 and B5X63_RS06405.
- 4-(1-D-Ribitylamino)-5-aminouracil + 3,4-dihydroxy-2-butanone 4-phosphate => 6,7-Dimethyl-8-(1-D-ribityl)lumazine + 2 H2O + phosphate in the cytosol. riboflavin synthase (EC 2.5.1.9), encoded by B5X63_RS06410.
- 2 6,7-Dimethyl-8-(1-D-ribityl)lumazine => 4-(1-D-Ribitylamino)-5-aminouracil + Riboflavin in the cytosol. riboflavin synthase (EC 2.5.1.9), encoded by B5X63_RS06400.
- ATP + Riboflavin => ADP + FMN + H+ in the cytosol. Riboflavin Kinase (EC 2.7.1.26), encoded by B5X63_RS05265 and B5X63_RS05265.
- ATP + FMN + H+ => FAD + Diphosphate in the cytosol. FMN Adenylyltransferase (EC 2.7.7.2), encoded by B5X63_RS05265 and B5X63_RS05265.
- 4 Fe2+ + 4 H+ + O2 => 4 Fe3+ + 2 H2O in the cytosol. Ferroxidase (EC 1.16.3.1), encoded by B5X63_RS02510.
- GTP + 3 H2O => 2,5-Diamino-6-hydroxy-4-(5-phosphoribosylamino)-pyrimidine + Formate + 2 H+ + Diphosphate in the cytosol. GTP cyclohydrolase II (EC 3.5.4.25), encoded by B5X63_RS06405.
- 2,5-Diamino-6-hydroxy-4-(5-phosphoribosylamino)-pyrimidine + H2O + H+ => 5-Amino-6-(5-phosphoribosylamino)uracil + Ammonium in the cytosol. diaminohydroxyphosphoribosylaminopyrimidine deaminase (EC 3.5.4.26), encoded by B5X63_RS06395 and B5X63_RS06395.
- 5-Amino-6-(5-phosphoribosylamino)uracil + H+ + NADPH => 5-Amino-6-(5-phosphoribitylamino)uracil + NADP+ in the cytosol. 5-amino-6-(5-phosphoribosylamino)uracil reductase (EC 1.1.1.193), encoded by B5X63_RS06395.
- ATP + GTP => AMP + Guanosine 3-diphosphate 5-triphosphate + H+ in the cytosol. GTP diphosphokinase (EC 2.7.6.5), encoded by B5X63_RS06390 or (B5X63_RS04885 or B5X63_RS09375 or B5X63_RS10670).
- H2O + NMN => phosphate + N-Ribosylnicotinamide in the cytosol. 5-Nucleotidase (dTMP) (EC 3.1.3.35, 3.1.3.5, 3.1.3.89), encoded by B5X63_RS07050.

Genes: B5X63_RS06395, B5X63_RS06405, B5X63_RS02510, B5X63_RS05265, B5X63_RS06390, B5X63_RS04885, B5X63_RS09375, B5X63_RS10670, B5X63_RS07050, B5X63_RS06410, B5X63_RS06400